De Novo Triacylglycerol Biosynthesis TG(22:0/22:1(13Z)/20:4(5Z,8Z,11Z,14Z)) (PW155004)

Organism: Bos taurus
Category: Metabolic
Propagated by homology from PW020651

Summary:
A triglyceride (TG, triacylglycerol, TAG, or triacylglyceride) is an ester derived from glycerol and three fatty acids. Triglycerides are the main constituents of body fat in humans and other animals, as well as vegetable fat. They are also present in the blood to enable the bidirectional transference of adipose fat and blood glucose from the liver, and are a major component of human skin oils. (Wikipedia) De novo biosynthesis of triglycerides is also known as the phosphatidic acid pathway, and it is mainly associated with the liver and adipose tissue. All membrane-localized enzymes are coloured dark green in the image. First, dihydroxyacetone phosphate (or glycerone phosphate) from glycolysis is used by the cytosolic enzyme glycerol-3-phosphate dehydrogenase [NAD(+)] to synthesize sn-glycerol 3-phosphate. Second, the mitochondrial outer membrane enzyme glycerol-3-phosphate acyltransferase esterifies an acyl-group to the sn-1 position of sn-glycerol 3-phosphate to form 1-acyl-sn-glycerol 3-phosphate (lysophosphatidic acid or LPA). The next three steps are localized to the endoplasmic reticulum membrane. The enzyme 1-acyl-sn-glycerol-3-phosphate acyltransferase converts LPA into phosphatidic acid (1,2-diacyl-sn-glycerol 3-phosphate) by esterifying an acyl-group to the sn-2 position of the glycerol backbone. Next, magnesium-dependent phosphatidate phosphatase catalyzes the conversion of phosphatidic acid into diacylglycerol. Last, the enzyme diacylglycerol O-acyltransferase synthesizes triacylglycerol from diacylglycerol and a fatty acyl-CoA.

Proteins:
Glycerol-3-phosphate dehydrogenase [NAD(+)], cytoplasmic (GPD1, Q5EA88)

Metabolites:
Arachidonyl-CoA; Coenzyme A; DG(22:0/22:1(13Z)/0:0); Dihydroxyacetone phosphate; Docosanoyl-CoA; Erucoyl-CoA; Glycerol 3-phosphate; Hydrogen Ion; LysoPA(22:0/0:0); NAD; NADH; PA(22:0/22:1(13Z)); Phosphate; TG(22:0/22:1(13Z)/20:4(5Z,8Z,11Z,14Z)); Water

Reactions among these elements:
1. Dihydroxyacetone phosphate + NADH => Glycerol 3-phosphate + NAD; enzyme: Glycerol-3-phosphate dehydrogenase [NAD(+)], cytoplasmic (GPD1)
2. Docosanoyl-CoA + Glycerol 3-phosphate => Coenzyme A + LysoPA(22:0/0:0); enzyme: Glycerol-3-phosphate acyltransferase (GNPAT)
3. LysoPA(22:0/0:0) + Erucoyl-CoA => Coenzyme A + PA(22:0/22:1(13Z)); enzyme: 1-Acyl-sn-glycerol-3-phosphate acyltransferase (AGPAT1)
4. PA(22:0/22:1(13Z)) + Water => DG(22:0/22:1(13Z)/0:0) + Phosphate; enzyme: Phosphatidate phosphatase
5. DG(22:0/22:1(13Z)/0:0) + Arachidonyl-CoA => TG(22:0/22:1(13Z)/20:4(5Z,8Z,11Z,14Z)) + Coenzyme A; enzyme: Diacylglycerol O-acyltransferase